97138.0 (lanl/friendlyNets): Phenylalanine metabolism
Organism: Clostridium sp. MD294
3 reactions and 8 genes.
The model file names no subsystems; reactions are grouped by the subsystem or pathway that their identifiers have in BiGG, VMH, KEGG or MetaCyc, so a group may be only a fragment of its pathway.

1. acetaldehyde:NAD+ oxidoreductase (CoA-acetylating) (rxn00171_c0), EC 1.2.1.10
   Acetaldehyde + NAD + CoA <=> NADH + Acetyl-CoA + H+  (cytosol)
   Genes: USF31408.1 or USF30993.1 or USF31408.1 or USF29667.1

2. L-Phenylalanine:2-oxoglutarate aminotransferase (rxn00493_c0), EC 2.6.1.1, 2.6.1.5, 2.6.1.57
   2-Oxoglutarate + L-Phenylalanine <=> L-Glutamate + Phenylpyruvate  (cytosol)
   Genes: USF28821.1 or USF30973.1 or USF30973.1 or USF28703.1 or USF28808.1 or USF29638.1

3. rxn00970 (rxn00970_c0)
   2 H2O + NAD + 4-Coumarate => 4-Hydroxybenzoate + NADH + Acetate + 2 H+  (cytosol)